Anaplerotic Reactions in Streptomyces coelicolor A3(2)
Subsystem of Slividans (jrvalverde/adyn), a genome-scale metabolic model of Streptomyces coelicolor A3(2). It holds 8 reactions and 9 genes.

1. Isocitrate lyase (ICL), EC 4.1.3.1
   Isocitrate -> Glyoxylate + Succinate  (cytoplasm)
   Genes: SCO0982 Closed in the default model.

2. malate synthase (MALS), EC 4.1.3.2
   H2O + Acetyl-CoA + Glyoxylate -> CoA + H+ + L-Malate  (cytoplasm)
   Genes: SCO0983 or SCO6243

3. malic enzyme (NAD) (ME1), EC 1.1.1.38
   NAD+ + L-Malate -> NADH + CO2 + Pyruvate  (cytoplasm)
   Genes: SCO2951

4. malic enzyme (NADP) (ME2), EC 1.1.1.40
   NADP+ + L-Malate -> NADPH + CO2 + Pyruvate  (cytoplasm)
   Genes: SCO5261

5. inorganic diphosphatase (PPA), EC 3.6.1.1
   H2O + Diphosphate -> H+ + 2 Phosphate  (cytoplasm)
   Genes: SCO3409

6. inorganic diphosphatase (one proton translocation) (PPA_1), EC 3.6.1.1
   H2O [cytoplasm] + Diphosphate [cytoplasm] -> 2 Phosphate [cytoplasm] + H+ [extracellular]
   Genes: SCO3547

7. phosphoenolpyruvate carboxykinase (GTP) (PEPCK), EC 4.1.1.32
   Oxaloacetate + GTP -> CO2 + GDP + Phosphoenolpyruvate  (cytoplasm)
   Genes: SCO4979

8. phosphoenolpyruvate carboxylase (PPC), EC 4.1.1.31
   H2O + CO2 + Phosphoenolpyruvate -> H+ + Oxaloacetate + Phosphate  (cytoplasm)
   Genes: SCO3127